Biosynthesis of cofactors - Kushneria konosiri (part 2 of 2)
KEGG pathway kus01240
Organism: Kushneria konosiri (Prokaryotes > Bacteria > other Gammaproteobacteria > Kushneria)
Genes are placed on KEGG's reference pathway by orthology. The organism may not use every step.

[Cobalamin biosynthesis, anaerobic, uroporphyrinogen III => sirohydrochlorin => cobyrinate a,c-diamide (module M00924, partly present)]
11) Cobalt-precorrin 7 => Cobalt-precorrin 8. Cobalt-precorrin 7 + S-Adenosyl-L-methionine <=> Cobalt-precorrin 8 + S-Adenosyl-L-homocysteine (R07775, EC 2.1.1.289). Catalysed by precorrin-6B C5,15-methyltransferase / cobalt-precorrin-6B C5,C15-methyltransferase: B9G99_09000.
12) Cobalt-precorrin 8 <=> Cobyrinate (R05814, EC 5.4.99.60). Catalysed by precorrin-8X/cobalt-precorrin-8 methylmutase: cobH (B9G99_08980).
13) Cobyrinate => Cob(II)yrinate a,c diamide. Cobyrinate + 2 L-Glutamine + 2 ATP + 2 H2O <=> Cob(II)yrinate a,c diamide + 2 L-Glutamate + 2 ADP + 2 Orthophosphate (R05815, EC 6.3.5.11). Catalysed by cobyrinic acid a,c-diamide synthase: B9G99_14410.

[Cobalamin biosynthesis, aerobic, uroporphyrinogen III => precorrin 2 => cobyrinate a,c-diamide (module M00925, partly present)]
1) Uroporphyrinogen III => Precorrin 2. Reaction R03194 (B9G99_07875, B9G99_13490, B9G99_07530), as in step 1 of module M00924.
2) Precorrin 2 => Precorrin 3A. S-Adenosyl-L-methionine + Precorrin 2 <=> S-Adenosyl-L-homocysteine + Precorrin 3A + H+ (R03948, EC 2.1.1.130). Catalysed by precorrin-2/cobalt-factor-2 C20-methyltransferase: B9G99_08985.
3) Precorrin 3A => Precorrin 3B. Precorrin 3A + Oxygen + NADH + H+ <=> Precorrin 3B + NAD+ + H2O (R05217, EC 1.14.13.83). Catalysed by precorrin-3B synthase: B9G99_08975.
4) Precorrin 3B => Precorrin 4. S-Adenosyl-L-methionine + Precorrin 3B <=> S-Adenosyl-L-homocysteine + Precorrin 4 (R05180, EC 2.1.1.131). Catalysed by precorrin-3B C17-methyltransferase / cobalt-factor III methyltransferase: B9G99_08990.
5) Precorrin 4 => Precorrin 5. S-Adenosyl-L-methionine + Precorrin 4 <=> S-Adenosyl-L-homocysteine + Precorrin 5 (R05181, EC 2.1.1.133). Catalysed by precorrin-4/cobalt-precorrin-4 C11-methyltransferase: B9G99_09005.
6) Precorrin 5 => Precorrin 6X. Reaction R05219. No gene is listed for this step.
7) Precorrin 6X => Precorrin 6Y. Precorrin 6Y + NADP+ <=> Precorrin 6X + NADPH + H+ (R05150, EC 1.3.1.54). Catalysed by precorrin-6A/cobalt-precorrin-6A reductase: B9G99_08995.
8) Precorrin 6Y => Precorrin 8X. 2 S-Adenosyl-L-methionine + Precorrin 6Y <=> 2 S-Adenosyl-L-homocysteine + Precorrin 8X + CO2 (R05149, EC 2.1.1.132). Catalysed by precorrin-6B C5,15-methyltransferase / cobalt-precorrin-6B C5,C15-methyltransferase: B9G99_09000.
9) Precorrin 8X <=> Hydrogenobyrinate (R05177, EC 5.4.99.61). Catalysed by precorrin-8X/cobalt-precorrin-8 methylmutase: cobH.
10) Hydrogenobyrinate => Hydrogenobyrinate a,c diamide. Hydrogenobyrinate + 2 L-Glutamine + 2 ATP + 2 H2O <=> Hydrogenobyrinate a,c diamide + 2 Orthophosphate + 2 L-Glutamate + 2 ADP (R05224, EC 6.3.5.9). Catalysed by cobyrinic acid a,c-diamide synthase: B9G99_14410.
11) Hydrogenobyrinate a,c diamide => Cob(II)yrinate a,c diamide. Hydrogenobyrinate a,c diamide + Cobalt ion + ATP + H2O <=> Cob(II)yrinate a,c diamide + Orthophosphate + ADP + H+ (R05227, EC 6.6.1.2). Catalysed by cobaltochelatase CobN: B9G99_14395.

[Pimeloyl-ACP biosynthesis, BioC-BioH pathway, malonyl-ACP => pimeloyl-ACP (module M00572, partly present)]
1) Malonyl-[acyl-carrier protein] => Malonyl-[acp] methyl ester. S-Adenosyl-L-methionine + Malonyl-[acyl-carrier protein] <=> S-Adenosyl-L-homocysteine + Malonyl-[acp] methyl ester (R09543, EC 2.1.1.197). Catalysed by malonyl-CoA O-methyltransferase: B9G99_04960.
2) Malonyl-[acp] methyl ester => 3-Ketoglutaryl-[acp] methyl ester. Malonyl-[acp] methyl ester + Malonyl-[acyl-carrier protein] <=> 3-Ketoglutaryl-[acp] methyl ester + CO2 + Acyl-carrier protein (R10115, EC 2.3.1.179, 2.3.1.41). Catalysed by 3-oxoacyl-[acyl-carrier-protein] synthase I: B9G99_02220, B9G99_03435; 3-oxoacyl-[acyl-carrier-protein] synthase II: B9G99_14010.
3) 3-Ketoglutaryl-[acp] methyl ester => 3-Hydroxyglutaryl-[acp] methyl ester. 3-Ketoglutaryl-[acp] methyl ester + NADPH + H+ <=> 3-Hydroxyglutaryl-[acp] methyl ester + NADP+ (R10116, EC 1.1.1.100). Catalysed by 3-oxoacyl-[acyl-carrier protein] reductase: B9G99_02230, B9G99_13910, fabG (B9G99_14000).
4) 3-Hydroxyglutaryl-[acp] methyl ester => Enoylglutaryl-[acp] methyl ester. 3-Hydroxyglutaryl-[acp] methyl ester <=> Enoylglutaryl-[acp] methyl ester + H2O (R10117, EC 4.2.1.59). Catalysed by 3-hydroxyacyl-[acyl-carrier-protein] dehydratase: B9G99_02670.
5) Enoylglutaryl-[acp] methyl ester => Glutaryl-[acp] methyl ester. Reaction R10118. No gene is listed for this step.
6) Glutaryl-[acp] methyl ester => 3-Ketopimeloyl-[acp] methyl ester. Glutaryl-[acp] methyl ester + Malonyl-[acyl-carrier protein] <=> 3-Ketopimeloyl-[acp] methyl ester + CO2 + Acyl-carrier protein (R10119, EC 2.3.1.179, 2.3.1.41). Catalysed by 3-oxoacyl-[acyl-carrier-protein] synthase I: B9G99_02220, B9G99_03435; 3-oxoacyl-[acyl-carrier-protein] synthase II: B9G99_14010.
7) 3-Ketopimeloyl-[acp] methyl ester => 3-Hydroxypimeloyl-[acp] methyl ester. 3-Ketopimeloyl-[acp] methyl ester + NADPH + H+ <=> 3-Hydroxypimeloyl-[acp] methyl ester + NADP+ (R10120, EC 1.1.1.100). Catalysed by 3-oxoacyl-[acyl-carrier protein] reductase: B9G99_02230, B9G99_13910, fabG.
8) 3-Hydroxypimeloyl-[acp] methyl ester => Enoylpimeloyl-[acp] methyl ester. 3-Hydroxypimeloyl-[acp] methyl ester <=> Enoylpimeloyl-[acp] methyl ester + H2O (R10121, EC 4.2.1.59). Catalysed by 3-hydroxyacyl-[acyl-carrier-protein] dehydratase: B9G99_02670.
9) Enoylpimeloyl-[acp] methyl ester => Pimeloyl-[acyl-carrier protein] methyl ester. Reaction R10122. No gene is listed for this step.
10) Pimeloyl-[acyl-carrier protein] methyl ester => Pimeloyl-[acyl-carrier protein]. Pimeloyl-[acyl-carrier protein] methyl ester + H2O <=> Pimeloyl-[acyl-carrier protein] + Methanol (R09725, EC 3.1.1.85). Catalysed by pimeloyl-[acyl-carrier protein] methyl ester esterase: B9G99_04955, B9G99_12685.

[Heme biosynthesis, bacteria, glutamyl-tRNA => coproporphyrin III => heme (module M00926, partly present)]
1) L-Glutamyl-tRNA(Glu) => (S)-4-Amino-5-oxopentanoate. Reaction R04109 (B9G99_16535), as in step 2 of module M00121.
2) (S)-4-Amino-5-oxopentanoate => 5-Aminolevulinate. Reaction R02272 (B9G99_05615), as in step 3 of module M00121.
3) 5-Aminolevulinate => Porphobilinogen. Reaction R00036 (B9G99_02590, B9G99_07805), as in step 4 of module M00121.
4) Porphobilinogen => Hydroxymethylbilane. Reaction R00084 (B9G99_07520), as in step 5 of module M00121.
5) Hydroxymethylbilane => Uroporphyrinogen III. Reaction R03165 (B9G99_07525), as in step 6 of module M00121.
6) Uroporphyrinogen III => Coproporphyrinogen III. Reaction R03197 (B9G99_07175), as in step 7 of module M00121.
7) Coproporphyrinogen III => Coproporphyrin III. Coproporphyrinogen III + 3 Oxygen <=> Coproporphyrin III + 3 Hydrogen peroxide (R04178, EC 1.3.3.15). Catalysed by protoporphyrinogen/coproporphyrinogen III oxidase: B9G99_11315.
8) Coproporphyrin III => Fe-coproporphyrin III. Fe-coproporphyrin III + 2 H+ <=> Coproporphyrin III + Fe2+ (R11329, EC 4.99.1.9). Catalysed by protoporphyrin/coproporphyrin ferrochelatase: B9G99_11760.
9) Fe-coproporphyrin III => Heme. Reaction R11522. No gene is listed for this step.

[De novo pyrimidine biosynthesis, glutamine (+ PRPP) => UMP (module M00051, partly present)]
1) L-Glutamine => Carbamoyl phosphate. 2 ATP + L-Glutamine + HCO3- + H2O <=> 2 ADP + Orthophosphate + L-Glutamate + Carbamoyl phosphate (R00575, EC 6.3.5.5). Catalysed by carbamoyl-phosphate synthase large subunit: carB (B9G99_03935), B9G99_11855; carbamoyl-phosphate synthase small subunit: B9G99_03940.
2) Carbamoyl phosphate => N-Carbamoyl-L-aspartate. Carbamoyl phosphate + L-Aspartate <=> Orthophosphate + N-Carbamoyl-L-aspartate (R01397, EC 2.1.3.2). Catalysed by aspartate carbamoyltransferase catalytic subunit: B9G99_07070.
3) N-Carbamoyl-L-aspartate => (S)-Dihydroorotate. (S)-Dihydroorotate + H2O <=> N-Carbamoyl-L-aspartate (R01993, EC 3.5.2.3). Catalysed by dihydroorotase: B9G99_14725.
4) (S)-Dihydroorotate => Orotate. (S)-Dihydroorotate + Quinone <=> Orotate + Hydroquinone (R01868, EC 1.3.5.2). Catalysed by dihydroorotate dehydrogenase: B9G99_00855.
5) Orotate + 5-Phospho-alpha-D-ribose 1-diphosphate => Orotidine 5'-phosphate. Orotidine 5'-phosphate + Diphosphate <=> Orotate + 5-Phospho-alpha-D-ribose 1-diphosphate (R01870, EC 2.4.2.10). Catalysed by orotate phosphoribosyltransferase: B9G99_06265.
6) Orotidine 5'-phosphate => UMP. Orotidine 5'-phosphate <=> UMP + CO2 (R00965, EC 4.1.1.23). Catalysed by orotidine-5'-phosphate decarboxylase: B9G99_10495.

[Pyridoxal phosphate biosynthesis, erythrose-4P => pyridoxal-P (module M00124, partly present)]
1) D-Erythrose 4-phosphate <=> 4-Phospho-D-erythronate. Reaction R01825. No gene is listed for this step.
2) 4-Phospho-D-erythronate <=> 2-Oxo-3-hydroxy-4-phosphobutanoate. 4-Phospho-D-erythronate + NAD+ <=> 2-Oxo-3-hydroxy-4-phosphobutanoate + NADH + H+ (R04210, EC 1.1.1.290). Catalysed by erythronate-4-phosphate dehydrogenase: B9G99_00835.
3) 2-Oxo-3-hydroxy-4-phosphobutanoate <=> O-Phospho-4-hydroxy-L-threonine. O-Phospho-4-hydroxy-L-threonine + 2-Oxoglutarate <=> 2-Oxo-3-hydroxy-4-phosphobutanoate + L-Glutamate (R05085, EC 2.6.1.52). Catalysed by phosphoserine aminotransferase: B9G99_16060.
4) O-Phospho-4-hydroxy-L-threonine => 2-Amino-3-oxo-4-phosphonooxybutyrate. O-Phospho-4-hydroxy-L-threonine + NAD+ <=> 2-Amino-3-oxo-4-phosphonooxybutyrate + NADH + H+ (R05681, EC 1.1.1.262). Catalysed by 4-hydroxythreonine-4-phosphate dehydrogenase: B9G99_04820, B9G99_06615.
5) 2-Amino-3-oxo-4-phosphonooxybutyrate => 3-Amino-2-oxopropyl phosphate. 2-Amino-3-oxo-4-phosphonooxybutyrate <=> 3-Amino-2-oxopropyl phosphate + CO2 (R07406, EC 1.1.1.262). Catalysed by 4-hydroxythreonine-4-phosphate dehydrogenase: B9G99_04820, B9G99_06615.
6) 3-Amino-2-oxopropyl phosphate => Pyridoxine phosphate. 3-Amino-2-oxopropyl phosphate + 1-Deoxy-D-xylulose 5-phosphate <=> Pyridoxine phosphate + Orthophosphate + 2 H2O (R05838, EC 2.6.99.2). Catalysed by pyridoxine 5-phosphate synthase: B9G99_14175.
7) Pyridoxine phosphate => Pyridoxal phosphate. Pyridoxine phosphate + Oxygen <=> Hydrogen peroxide + Pyridoxal phosphate (R00278, EC 1.4.3.5). Catalysed by pyridoxamine 5'-phosphate oxidase: B9G99_14660.

[Thiamine biosynthesis, prokaryotes, AIR (+ DXP/glycine) => TMP/TPP (module M00895, partly present)]
1) Sulfur-carrier protein => Adenylyl-[sulfur-carrier protein]. Reaction R07459. No gene is listed for this step.
2) Adenylyl-[sulfur-carrier protein] => Thiocarboxy-[sulfur-carrier protein]. Reaction R07461. No gene is listed for this step.
3) New starting compound: Glycine => Iminoglycine. Glycine + Oxygen <=> Iminoglycine + Hydrogen peroxide (R07463, EC 1.4.3.19). Catalysed by glycine oxidase: B9G99_09625.
4) 1-Deoxy-D-xylulose 5-phosphate + Iminoglycine + Thiocarboxy-[sulfur-carrier protein] => 2-[(2R,5Z)-2-Carboxy-4-methylthiazol-5(2H)-ylidene]ethyl phosphate. 1-Deoxy-D-xylulose 5-phosphate + Iminoglycine + Thiocarboxy-[sulfur-carrier protein] <=> 2-[(2R,5Z)-2-Carboxy-4-methylthiazol-5(2H)-ylidene]ethyl phosphate + Sulfur-carrier protein + 2 H2O (R10247, EC 2.8.1.10). Catalysed by thiazole synthase: B9G99_07345.
5) 2-[(2R,5Z)-2-Carboxy-4-methylthiazol-5(2H)-ylidene]ethyl phosphate => 2-(2-Carboxy-4-methylthiazol-5-yl)ethyl phosphate. Reaction R09977. No gene is listed for this step.
6) New starting compound: Aminoimidazole ribotide => 4-Amino-2-methyl-5-(phosphooxymethyl)pyrimidine. Aminoimidazole ribotide + S-Adenosyl-L-methionine <=> 4-Amino-2-methyl-5-(phosphooxymethyl)pyrimidine + 5'-Deoxyadenosine + L-Methionine + Formate + CO (R03472, EC 4.1.99.17). Catalysed by phosphomethylpyrimidine synthase: B9G99_01910.
7) 4-Amino-2-methyl-5-(phosphooxymethyl)pyrimidine => 4-Amino-5-hydroxymethyl-2-methylpyrimidine diphosphate. ATP + 4-Amino-2-methyl-5-(phosphooxymethyl)pyrimidine <=> ADP + 4-Amino-5-hydroxymethyl-2-methylpyrimidine diphosphate (R04509, EC 2.7.4.7). Catalysed by hydroxymethylpyrimidine/phosphomethylpyrimidine kinase: B9G99_05625, B9G99_07395.
8) 4-Amino-5-hydroxymethyl-2-methylpyrimidine diphosphate + 2-(2-Carboxy-4-methylthiazol-5-yl)ethyl phosphate => Thiamin monophosphate. 4-Amino-5-hydroxymethyl-2-methylpyrimidine diphosphate + 2-(2-Carboxy-4-methylthiazol-5-yl)ethyl phosphate <=> Thiamin monophosphate + Diphosphate + CO2 (R10712, EC 2.5.1.3). Catalysed by thiamine-phosphate pyrophosphorylase: B9G99_05620.
9) Thiamin monophosphate => Thiamin diphosphate. ATP + Thiamin monophosphate <=> ADP + Thiamin diphosphate (R00617, EC 2.7.4.16). Catalysed by thiamine-monophosphate kinase: B9G99_01535.

[NAD biosynthesis, aspartate => quinolinate => NAD (module M00115, partly present)]
1) L-Aspartate => Iminoaspartate. Reaction R00481 or R07410 or R07407. No gene is listed for this step.
2) Iminoaspartate => Quinolinate. Quinolinate + 2 H2O + Orthophosphate <=> Iminoaspartate + Glycerone phosphate (R04292, EC 2.5.1.72). Catalysed by quinolinate synthase: B9G99_05500.
3) Quinolinate => Nicotinate D-ribonucleotide. Nicotinate D-ribonucleotide + Diphosphate + CO2 <=> Quinolinate + 5-Phospho-alpha-D-ribose 1-diphosphate (R03348, EC 2.4.2.19). Catalysed by nicotinate-nucleotide pyrophosphorylase (carboxylating): B9G99_05505.
4) Nicotinate D-ribonucleotide => Deamino-NAD+. ATP + Nicotinate D-ribonucleotide <=> Diphosphate + Deamino-NAD+ (R03005, EC 2.7.7.18). Catalysed by nicotinate-nucleotide adenylyltransferase: B9G99_13705.
5) Deamino-NAD+ => NAD+. ATP + Deamino-NAD+ + Ammonia <=> AMP + Diphosphate + NAD+ (R00189, EC 6.3.1.5). Catalysed by NAD+ synthase: B9G99_09380.

[Pantothenate biosynthesis, valine/L-aspartate => pantothenate (module M00119, partly present)]
1) L-Valine <=> 3-Methyl-2-oxobutanoic acid. L-Valine + 2-Oxoglutarate <=> 3-Methyl-2-oxobutanoic acid + L-Glutamate (R01214, EC 2.6.1.42). Catalysed by branched-chain amino acid aminotransferase: B9G99_09800.
2) 3-Methyl-2-oxobutanoic acid => 2-Dehydropantoate. 5,10-Methylenetetrahydrofolate + 3-Methyl-2-oxobutanoic acid + H2O <=> Tetrahydrofolate + 2-Dehydropantoate (R01226, EC 2.1.2.11). Catalysed by 3-methyl-2-oxobutanoate hydroxymethyltransferase: B9G99_03835.
3) 2-Dehydropantoate => (R)-Pantoate. (R)-Pantoate + NADP+ <=> 2-Dehydropantoate + NADPH + H+ (R02472, EC 1.1.1.169). Catalysed by 2-dehydropantoate 2-reductase: B9G99_15675.
4) New starting compound: L-Aspartate => beta-Alanine. Reaction R00489. No gene is listed for this step.
5) (R)-Pantoate + beta-Alanine => Pantothenate. ATP + (R)-Pantoate + beta-Alanine <=> AMP + Diphosphate + Pantothenate (R02473, EC 6.3.2.1). Catalysed by pantoate--beta-alanine ligase: B9G99_03840.

[C1-unit interconversion, prokaryotes (module M00140, partly present)]
1) Tetrahydrofolate => 5,10-Methylenetetrahydrofolate. 5,10-Methylenetetrahydrofolate + Glycine + H2O <=> Tetrahydrofolate + L-Serine (R00945, EC 2.1.2.1). Catalysed by glycine hydroxymethyltransferase: glyA (B9G99_01705), glyA (B9G99_06205), glyA (B9G99_08135).
2) 5,10-Methylenetetrahydrofolate <=> 5,10-Methenyltetrahydrofolate. 5,10-Methylenetetrahydrofolate + NADP+ <=> 5,10-Methenyltetrahydrofolate + NADPH (R01220, EC 1.5.1.5). Catalysed by methylenetetrahydrofolate dehydrogenase (NADP+) / methenyltetrahydrofolate cyclohydrolase: B9G99_14285.
3) 5,10-Methenyltetrahydrofolate <=> 10-Formyltetrahydrofolate. 5,10-Methenyltetrahydrofolate + H2O <=> 10-Formyltetrahydrofolate + H+ (R01655, EC 3.5.4.9). Catalysed by methylenetetrahydrofolate dehydrogenase (NADP+) / methenyltetrahydrofolate cyclohydrolase: B9G99_14285.
4) 10-Formyltetrahydrofolate => Tetrahydrofolate. Reaction R00943. No gene is listed for this step.

[Further reactions]
Demethylmenaquinol => Menaquinol. Demethylmenaquinol + S-Adenosyl-L-methionine <=> Menaquinol + S-Adenosyl-L-homocysteine (R09736, EC 2.1.1.163). Catalysed by demethylmenaquinone methyltransferase / 2-methoxy-6-polyprenyl-1,4-benzoquinol methylase: B9G99_02550.
D-Glucose 1-phosphate => UDP-glucose. UTP + D-Glucose 1-phosphate <=> Diphosphate + UDP-glucose (R00289, EC 2.7.7.9). Catalysed by UTP--glucose-1-phosphate uridylyltransferase: B9G99_14800.
UDP-glucose => UDP-glucuronate. UDP-glucose + H2O + 2 NAD+ <=> UDP-glucuronate + 2 NADH + 2 H+ (R00286, EC 1.1.1.22). Catalysed by UDPglucose 6-dehydrogenase: B9G99_05060, B9G99_14795.
L-Gulonate => L-Gulono-1,4-lactone. L-Gulono-1,4-lactone + H2O <=> L-Gulonate (R02933, EC 3.1.1.17). Catalysed by gluconolactonase: B9G99_09070, B9G99_13530.
Thiamin monophosphate => Thiamine. Thiamin monophosphate + H2O <=> Thiamine + Orthophosphate (R02135, EC 3.1.3.1). Catalysed by alkaline phosphatase: B9G99_01610.
3-Aminopropanal => beta-Alanine. 3-Aminopropanal + NAD+ + H2O <=> beta-Alanine + NADH + H+ (R00904, EC 1.2.1.3). Catalysed by aldehyde dehydrogenase (NAD+): B9G99_06675.
8-Amino-7-(carboxyamino)nonanoate => Dethiobiotin. 8-Amino-7-(carboxyamino)nonanoate + ATP <=> Dethiobiotin + ADP + Orthophosphate (R12934, EC 6.3.3.3). Catalysed by dethiobiotin synthetase: B9G99_04965.
Chorismate => 4-Amino-4-deoxychorismate. Chorismate + L-Glutamine <=> 4-Amino-4-deoxychorismate + L-Glutamate (R01716, EC 2.6.1.85). Catalysed by para-aminobenzoate synthetase component I: B9G99_00560.
4-Amino-4-deoxychorismate => 4-Aminobenzoate. 4-Amino-4-deoxychorismate <=> 4-Aminobenzoate + Pyruvate (R05553, EC 4.1.3.38). Catalysed by 4-amino-4-deoxychorismate lyase: B9G99_14015.
Phylloquinone => Phylloquinol. Phylloquinone + NADH + H+ <=> Phylloquinol + NAD+ (R03816, EC 1.6.5.2). Catalysed by NAD(P)H dehydrogenase (quinone): B9G99_04800, B9G99_14670.
Heme => Heme O. Heme + H2O + trans,trans-Farnesyl diphosphate <=> Heme O + Diphosphate (R07411, EC 2.5.1.141). Catalysed by heme o synthase: B9G99_03710.
GTP => 7,8-Dihydroneopterin 3'-triphosphate. GTP + H2O <=> 7,8-Dihydroneopterin 3'-triphosphate + Formate (R00424, EC 3.5.4.16). Catalysed by GTP cyclohydrolase IA: B9G99_13625.
4-Methyl-5-(2-phosphooxyethyl)thiazole + 4-Amino-5-hydroxymethyl-2-methylpyrimidine diphosphate => Thiamin monophosphate. 4-Amino-5-hydroxymethyl-2-methylpyrimidine diphosphate + 4-Methyl-5-(2-phosphooxyethyl)thiazole <=> Diphosphate + Thiamin monophosphate (R03223, EC 2.5.1.3). Catalysed by thiamine-phosphate pyrophosphorylase: B9G99_05620.
Menaquinone => Menaquinol. Menaquinone + H+ + NADH <=> Menaquinol + NAD+ (R02964, EC 1.6.5.2). Catalysed by NAD(P)H dehydrogenase (quinone): B9G99_04800, B9G99_14670.
NAD+ => NADP+. ATP + NAD+ <=> ADP + NADP+ (R00104, EC 2.7.1.23). Catalysed by NAD+ kinase: ppnK (B9G99_13080).
Dihydrofolate <=> Folate. Dihydrofolate + NAD+ <=> Folate + NADH + H+ (R02235, EC 1.5.1.3). Catalysed by dihydrofolate reductase: B9G99_01410.
Folate => Tetrahydrofolate. Tetrahydrofolate + 2 NAD+ <=> Folate + 2 NADH + 2 H+ (R00937, EC 1.5.1.3). Catalysed by dihydrofolate reductase: B9G99_01410.
Tetrahydrofolate <=> THF-L-glutamate. ATP + Tetrahydrofolate + L-Glutamate <=> ADP + Orthophosphate + THF-L-glutamate (R00942, EC 6.3.2.17). Catalysed by dihydrofolate synthase / folylpolyglutamate synthase: B9G99_13370.
Folate => Tetrahydrofolate. Tetrahydrofolate + 2 NADP+ <=> Folate + 2 NADPH + 2 H+ (R00940, EC 1.5.1.3). Catalysed by dihydrofolate reductase: B9G99_01410.
Dihydrofolate <=> Folate. Dihydrofolate + NADP+ <=> Folate + NADPH + H+ (R02236, EC 1.5.1.3). Catalysed by dihydrofolate reductase: B9G99_01410.
UDP-glucuronate <=> UDP-D-galacturonate (R01385, EC 5.1.3.6). Catalysed by UDP-glucuronate 4-epimerase: B9G99_08600.
Thiamine => 5-(2-Hydroxyethyl)-4-methylthiazole + 4-Amino-5-hydroxymethyl-2-methylpyrimidine. Thiamine + H2O <=> 4-Amino-5-hydroxymethyl-2-methylpyrimidine + 5-(2-Hydroxyethyl)-4-methylthiazole + H+ (R02133, EC 3.5.99.2). Catalysed by thiaminase (transcriptional activator TenA): B9G99_01905.
4-Amino-5-hydroxymethyl-2-methylpyrimidine => 4-Amino-2-methyl-5-(phosphooxymethyl)pyrimidine. ATP + 4-Amino-5-hydroxymethyl-2-methylpyrimidine <=> ADP + 4-Amino-2-methyl-5-(phosphooxymethyl)pyrimidine (R03471, EC 2.7.1.49). Catalysed by hydroxymethylpyrimidine/phosphomethylpyrimidine kinase: B9G99_05625, B9G99_07395.
5-(2-Hydroxyethyl)-4-methylthiazole => 4-Methyl-5-(2-phosphooxyethyl)thiazole. ATP + 5-(2-Hydroxyethyl)-4-methylthiazole <=> ADP + 4-Methyl-5-(2-phosphooxyethyl)thiazole (R04448, EC 2.7.1.50). Catalysed by hydroxyethylthiazole kinase: B9G99_06340.
Enzyme N6-(dihydrolipoyl)lysine <=> Enzyme N6-(lipoyl)lysine. Enzyme N6-(dihydrolipoyl)lysine + NAD+ <=> Enzyme N6-(lipoyl)lysine + NADH + H+ (R07618, EC 1.8.1.4). Catalysed by dihydrolipoyl dehydrogenase: B9G99_12885, B9G99_13060.
Pyridoxal <=> Pyridoxal phosphate. ATP + Pyridoxal <=> ADP + Pyridoxal phosphate (R00174, EC 2.7.1.35). Catalysed by pyridoxine kinase: B9G99_05740.
L-Methionine => S-Adenosyl-L-methionine. Orthophosphate + Diphosphate + S-Adenosyl-L-methionine <=> ATP + L-Methionine + H2O (R00177, EC 2.5.1.6). Catalysed by S-adenosylmethionine synthetase: B9G99_04305.
Nicotinamide => Nicotinate. Nicotinamide + H2O <=> Nicotinate + Ammonia (R01268, EC 3.5.1.19). Catalysed by nicotinamidase/pyrazinamidase: B9G99_09885.
Nicotinate => Nicotinate D-ribonucleotide. Nicotinate D-ribonucleotide + Diphosphate + ADP + Orthophosphate <=> Nicotinate + 5-Phospho-alpha-D-ribose 1-diphosphate + ATP + H2O + H+ (R01724, EC 6.3.4.21). Catalysed by nicotinate phosphoribosyltransferase: B9G99_02085.
Cob(I)alamin => Cobamide coenzyme. ATP + Cob(I)alamin <=> Triphosphate + Cobamide coenzyme (R01492, EC 2.5.1.17). Catalysed by cob(I)alamin adenosyltransferase: B9G99_13460, B9G99_14415.
Pyridoxine <=> Pyridoxine phosphate. ATP + Pyridoxine <=> ADP + Pyridoxine phosphate (R01909, EC 2.7.1.35). Catalysed by pyridoxine kinase: B9G99_05740.
L-Cysteine => [Enzyme]-S-sulfanylcysteine. [Enzyme]-cysteine + L-Cysteine <=> [Enzyme]-S-sulfanylcysteine + L-Alanine (R07460, EC 2.8.1.7). Catalysed by cysteine desulfurase: B9G99_10000.
Reduced FMN => Dimethylbenzimidazole. Reduced FMN + Oxygen <=> Dimethylbenzimidazole + D-Erythrose 4-phosphate + H2O (R09083, EC 1.13.11.79). Catalysed by 5,6-dimethylbenzimidazole synthase: B9G99_14455.
Octanoic acid => [Lipoyl-carrier protein E2]-N6-octanoyl-L-lysine. ATP + Octanoic acid + Lipoyl-carrier protein E2 <=> [Lipoyl-carrier protein E2]-N6-octanoyl-L-lysine + AMP + Diphosphate (R12429, EC 6.3.1.20). Catalysed by lipoate---protein ligase: B9G99_05535.
7,8-Dihydrobiopterin => Tetrahydrobiopterin. Tetrahydrobiopterin + NADP+ <=> 7,8-Dihydrobiopterin + NADPH + H+ (R11765, EC 1.5.1.3). Catalysed by dihydrofolate reductase: B9G99_01410.
THF-polyglutamate <=> THF-polyglutamate. ATP + THF-polyglutamate(n) + L-Glutamate <=> ADP + Orthophosphate + THF-polyglutamate(n+1) (R04241, EC 6.3.2.17). Catalysed by dihydrofolate synthase / folylpolyglutamate synthase: B9G99_13370.

[Modules complete in this genome]
Riboflavin biosynthesis, plants and bacteria, GTP => riboflavin/FMN/FAD (M00125)
Tetrahydrofolate biosynthesis, GTP => THF (M00126)
Adenine ribonucleotide biosynthesis, IMP => ADP,ATP (M00049)
Pyrimidine ribonucleotide biosynthesis, UMP => UDP/UTP,CDP/CTP (M00052)
Ubiquinone biosynthesis, prokaryotes, chorismate (+ polyprenyl-PP) => ubiquinol (M00117)
Glutathione biosynthesis, glutamate => glutathione (M00118)
Coenzyme A biosynthesis, pantothenate => CoA (M00120)
Heme biosynthesis, plants and bacteria, glutamate => heme (M00121)
Cobalamin biosynthesis, cobyrinate a,c-diamide => cobalamin (M00122)
Biotin biosynthesis, pimeloyl-ACP/CoA => biotin (M00123)
Lipoic acid biosynthesis, plants and bacteria, octanoyl-ACP => dihydrolipoyl-E2/H (M00881)
Molybdenum cofactor biosynthesis, GTP => molybdenum cofactor (M00880)
